Pathway: Metabolic pathways - Deinococcus radiopugnans (part 3 of 6)
KEGG pathway dsw01100
Organism: Deinococcus radiopugnans (Prokaryotes > Bacteria > Deinococcota > Deinococcus)
Genes are placed on KEGG's reference pathway by orthology. The organism may not use every step.

Histidine biosynthesis, PRPP => histidine (module M00026, partly present)
(10) L-Histidinal <=> L-Histidine. L-Histidinal + H2O + NAD+ <=> L-Histidine + NADH + H+ (R01163, EC 1.1.1.23). Catalysed by histidinol dehydrogenase: QR90_01295.

Reductive citrate cycle (Arnon-Buchanan cycle) (module M00173, partly present)
(1) Acetyl-CoA <=> Pyruvate. Reaction R01196 or R10866. No gene is listed for this step.
(2) Pyruvate <=> Phosphoenolpyruvate. ATP + Pyruvate + H2O <=> AMP + Phosphoenolpyruvate + Orthophosphate (R00199, EC 2.7.9.2). Catalysed by pyruvate, water dikinase: QR90_12535.
(3) Phosphoenolpyruvate <=> Oxaloacetate. Orthophosphate + Oxaloacetate <=> H2O + Phosphoenolpyruvate + CO2 (R00345, EC 4.1.1.31). Catalysed by phosphoenolpyruvate carboxylase: QR90_09320.
(4) Oxaloacetate <=> (S)-Malate. Reaction R00342 (QR90_14795), as in step 10 of module M00009.
(5) (S)-Malate <=> Fumarate. Reaction R01082 (fumC), as in step 9 of module M00009.
(6) Fumarate <=> Succinate. Reaction R02164 (QR90_09975, QR90_09980, QR90_09965, QR90_09970), as in step 8 of module M00009.
(7) Succinate <=> Succinyl-CoA. Reaction R00405 (QR90_08065, sucC), as in step 7 of module M00009.
(8) Succinyl-CoA <=> 2-Oxoglutarate. Reaction R01197. No gene is listed for this step.
(9) 2-Oxoglutarate <=> Isocitrate. Reaction R00267 (QR90_02340, QR90_11560), as in step 3 of module M00009.
(10) Isocitrate <=> cis-Aconitate. Reaction R01900 (QR90_12365), as in step 2 of module M00009.
(11) cis-Aconitate <=> Citrate. Reaction R01325 (QR90_12365), as in step 2 of module M00009.
(12) Citrate <=> (3S)-Citryl-CoA. Reaction R01322. No gene is listed for this step.
(13) (3S)-Citryl-CoA <=> Oxaloacetate + Acetyl-CoA. Reaction R00354. No gene is listed for this step.

Methionine biosynthesis, aspartate => homoserine => methionine (module M00017, partly present)
(1) L-Aspartate <=> 4-Phospho-L-aspartate. Reaction R00480 (QR90_07850), as in step 1 of module M00018.
(2) 4-Phospho-L-aspartate <=> L-Aspartate 4-semialdehyde. Reaction R02291 (QR90_00280), as in step 2 of module M00018.
(3) L-Aspartate 4-semialdehyde <=> L-Homoserine. Reaction R01773 (QR90_16130), as in step 3 of module M00018. Alternatively: Reaction R01775 (QR90_16130), as in step 3 of module M00018.
(4) L-Homoserine <=> O-Succinyl-L-homoserine. Succinyl-CoA + L-Homoserine <=> CoA + O-Succinyl-L-homoserine (R01777, EC 2.3.1.46). Catalysed by homoserine O-acetyltransferase/O-succinyltransferase: QR90_03755.
(5) O-Succinyl-L-homoserine <=> L-Cystathionine. Reaction R03260. No gene is listed for this step.
(6) From the product of step 3: L-Homoserine <=> O-Phospho-L-homoserine. Reaction R01771 (QR90_15865, QR90_07415), as in step 4 of module M00018.
(7) O-Phospho-L-homoserine <=> L-Cystathionine. Reaction R13363. No gene is listed for this step.
(8) L-Cystathionine <=> L-Homocysteine. L-Cystathionine + H2O <=> L-Homocysteine + Ammonia + Pyruvate (R01286, EC 4.4.1.13). Catalysed by cysteine-S-conjugate beta-lyase: QR90_09460.
(9) L-Homocysteine <=> L-Methionine. 5-Methyltetrahydrofolate + L-Homocysteine <=> Tetrahydrofolate + L-Methionine (R00946, EC 2.1.1.13). Catalysed by 5-methyltetrahydrofolate--homocysteine methyltransferase: metH (QR90_06320).

Pimeloyl-ACP biosynthesis, BioC-BioH pathway, malonyl-ACP => pimeloyl-ACP (module M00572, partly present)
(1) Malonyl-[acyl-carrier protein] <=> Malonyl-[acp] methyl ester. Reaction R09543. No gene is listed for this step.
(2) Malonyl-[acp] methyl ester <=> 3-Ketoglutaryl-[acp] methyl ester. Malonyl-[acp] methyl ester + Malonyl-[acyl-carrier protein] <=> 3-Ketoglutaryl-[acp] methyl ester + CO2 + Acyl-carrier protein (R10115, EC 2.3.1.179). Catalysed by 3-oxoacyl-[acyl-carrier-protein] synthase II: QR90_13965.
(3) 3-Ketoglutaryl-[acp] methyl ester <=> 3-Hydroxyglutaryl-[acp] methyl ester. 3-Ketoglutaryl-[acp] methyl ester + NADPH + H+ <=> 3-Hydroxyglutaryl-[acp] methyl ester + NADP+ (R10116, EC 1.1.1.100). Catalysed by 3-oxoacyl-[acyl-carrier protein] reductase: QR90_12335, QR90_13955, QR90_15915, QR90_16030.
(4) 3-Hydroxyglutaryl-[acp] methyl ester <=> Enoylglutaryl-[acp] methyl ester. 3-Hydroxyglutaryl-[acp] methyl ester <=> Enoylglutaryl-[acp] methyl ester + H2O (R10117, EC 4.2.1.59). Catalysed by 3-hydroxyacyl-[acyl-carrier-protein] dehydratase: QR90_14030.
(5) Enoylglutaryl-[acp] methyl ester <=> Glutaryl-[acp] methyl ester. Enoylglutaryl-[acp] methyl ester + NADPH + H+ <=> Glutaryl-[acp] methyl ester + NADP+ (R10118, EC 1.3.1.10). Catalysed by enoyl-[acyl-carrier protein] reductase I: QR90_14665.
(6) Glutaryl-[acp] methyl ester <=> 3-Ketopimeloyl-[acp] methyl ester. Glutaryl-[acp] methyl ester + Malonyl-[acyl-carrier protein] <=> 3-Ketopimeloyl-[acp] methyl ester + CO2 + Acyl-carrier protein (R10119, EC 2.3.1.179). Catalysed by 3-oxoacyl-[acyl-carrier-protein] synthase II: QR90_13965.
(7) 3-Ketopimeloyl-[acp] methyl ester <=> 3-Hydroxypimeloyl-[acp] methyl ester. 3-Ketopimeloyl-[acp] methyl ester + NADPH + H+ <=> 3-Hydroxypimeloyl-[acp] methyl ester + NADP+ (R10120, EC 1.1.1.100). Catalysed by 3-oxoacyl-[acyl-carrier protein] reductase: QR90_12335, QR90_13955, QR90_15915, QR90_16030.
(8) 3-Hydroxypimeloyl-[acp] methyl ester <=> Enoylpimeloyl-[acp] methyl ester. 3-Hydroxypimeloyl-[acp] methyl ester <=> Enoylpimeloyl-[acp] methyl ester + H2O (R10121, EC 4.2.1.59). Catalysed by 3-hydroxyacyl-[acyl-carrier-protein] dehydratase: QR90_14030.
(9) Enoylpimeloyl-[acp] methyl ester <=> Pimeloyl-[acyl-carrier protein] methyl ester. Enoylpimeloyl-[acp] methyl ester + NADPH + H+ <=> Pimeloyl-[acyl-carrier protein] methyl ester + NADP+ (R10122, EC 1.3.1.10). Catalysed by enoyl-[acyl-carrier protein] reductase I: QR90_14665.
(10) Pimeloyl-[acyl-carrier protein] methyl ester <=> Pimeloyl-[acyl-carrier protein]. Reaction R09725. No gene is listed for this step.

Leucine degradation, leucine => acetoacetate + acetyl-CoA (module M00036, partly present)
(1) L-Leucine <=> 4-Methyl-2-oxopentanoate. L-Leucine + 2-Oxoglutarate <=> 4-Methyl-2-oxopentanoate + L-Glutamate (R01090, EC 2.6.1.42). Catalysed by branched-chain amino acid aminotransferase: QR90_10210.
(2) 4-Methyl-2-oxopentanoate + Enzyme N6-(lipoyl)lysine => [Dihydrolipoyllysine-residue (2-methylpropanoyl)transferase] S-(3-methylbutanoyl)dihydrolipoyllysine. 4-Methyl-2-oxopentanoate + Thiamin diphosphate <=> 3-Methyl-1-hydroxybutyl-ThPP + CO2 (R07601, EC 1.2.4.4). Catalysed by 2-oxoisovalerate dehydrogenase E1 component subunit alpha: QR90_16480; 2-oxoisovalerate dehydrogenase E1 component subunit beta: QR90_16485. Then: 3-Methyl-1-hydroxybutyl-ThPP + Enzyme N6-(lipoyl)lysine <=> [Dihydrolipoyllysine-residue (2-methylpropanoyl)transferase] S-(3-methylbutanoyl)dihydrolipoyllysine + Thiamin diphosphate (R07602, EC 1.2.4.4). Catalysed by 2-oxoisovalerate dehydrogenase E1 component subunit alpha: QR90_16480; 2-oxoisovalerate dehydrogenase E1 component subunit beta: QR90_16485.
(3) [Dihydrolipoyllysine-residue (2-methylpropanoyl)transferase] S-(3-methylbutanoyl)dihydrolipoyllysine <=> 3-Methylbutanoyl-CoA + Enzyme N6-(dihydrolipoyl)lysine. 3-Methylbutanoyl-CoA + Enzyme N6-(dihydrolipoyl)lysine <=> CoA + [Dihydrolipoyllysine-residue (2-methylpropanoyl)transferase] S-(3-methylbutanoyl)dihydrolipoyllysine (R04097, EC 2.3.1.168). Catalysed by 2-oxoisovalerate dehydrogenase E2 component (dihydrolipoyl transacylase): QR90_16495.
(4) Enzyme N6-(dihydrolipoyl)lysine <=> Enzyme N6-(lipoyl)lysine. Reaction R07618 (QR90_02940, QR90_13775), as in step 6 of module M00009.
(5) From the product of step 3: 3-Methylbutanoyl-CoA <=> 3-Methylcrotonyl-CoA. 3-Methylbutanoyl-CoA + FAD <=> 3-Methylcrotonyl-CoA + FADH2 (R04095, EC 1.3.8.7). Catalysed by acyl-CoA dehydrogenase: QR90_04730.
(6) 3-Methylcrotonyl-CoA <=> 3-Methylglutaconyl-CoA. ATP + 3-Methylcrotonyl-CoA + HCO3- <=> ADP + Orthophosphate + 3-Methylglutaconyl-CoA (R04138, EC 6.4.1.4). Catalysed by 3-methylcrotonyl-CoA carboxylase beta subunit: QR90_02655.
(7) 3-Methylglutaconyl-CoA <=> (S)-3-Hydroxy-3-methylglutaryl-CoA. Reaction R02085. No gene is listed for this step.
(8) (S)-3-Hydroxy-3-methylglutaryl-CoA <=> Acetoacetate. Reaction R01360. No gene is listed for this step.

Shikimate pathway, phosphoenolpyruvate + erythrose-4P => chorismate (module M00022, partly present)
(1) Phosphoenolpyruvate + D-Erythrose 4-phosphate <=> 2-Dehydro-3-deoxy-D-arabino-heptonate 7-phosphate. Phosphoenolpyruvate + D-Erythrose 4-phosphate + H2O <=> 2-Dehydro-3-deoxy-D-arabino-heptonate 7-phosphate + Orthophosphate (R01826, EC 2.5.1.54). Catalysed by 3-deoxy-7-phosphoheptulonate synthase: QR90_03485; 3-deoxy-7-phosphoheptulonate synthase / chorismate mutase: QR90_09380.
(2) 2-Dehydro-3-deoxy-D-arabino-heptonate 7-phosphate <=> 3-Dehydroquinate. 2-Dehydro-3-deoxy-D-arabino-heptonate 7-phosphate <=> 3-Dehydroquinate + Orthophosphate (R03083, EC 4.2.3.4). Catalysed by 3-dehydroquinate synthase: aroB (QR90_00165), aroB (QR90_05325).
(3) 3-Dehydroquinate <=> 3-Dehydroshikimate. 3-Dehydroquinate <=> 3-Dehydroshikimate + H2O (R03084, EC 4.2.1.10). Catalysed by 3-dehydroquinate dehydratase II: QR90_05310.
(4) 3-Dehydroshikimate <=> Shikimate. Reaction R02413. No gene is listed for this step.
(5) Shikimate <=> Shikimate 3-phosphate. ATP + Shikimate <=> ADP + Shikimate 3-phosphate (R02412, EC 2.7.1.71). Catalysed by shikimate kinase: QR90_05330.
(6) Shikimate 3-phosphate <=> 5-O-(1-Carboxyvinyl)-3-phosphoshikimate. Phosphoenolpyruvate + Shikimate 3-phosphate <=> Orthophosphate + 5-O-(1-Carboxyvinyl)-3-phosphoshikimate (R03460, EC 2.5.1.19). Catalysed by 3-phosphoshikimate 1-carboxyvinyltransferase: QR90_10110.
(7) 5-O-(1-Carboxyvinyl)-3-phosphoshikimate <=> Chorismate. 5-O-(1-Carboxyvinyl)-3-phosphoshikimate <=> Chorismate + Orthophosphate (R01714, EC 4.2.3.5). Catalysed by chorismate synthase: QR90_05335.

Formaldehyde assimilation, serine pathway (module M00346, partly present)
(1) Glycine <=> L-Serine. 5,10-Methylenetetrahydrofolate + Glycine + H2O <=> Tetrahydrofolate + L-Serine (R00945, EC 2.1.2.1). Catalysed by glycine hydroxymethyltransferase: glyA (QR90_09595).
(2) L-Serine <=> Hydroxypyruvate. L-Serine + Glyoxylate <=> Hydroxypyruvate + Glycine (R00588, EC 2.6.1.45). Catalysed by alanine-glyoxylate transaminase / serine-glyoxylate transaminase / serine-pyruvate transaminase: QR90_07995.
(3) Hydroxypyruvate <=> D-Glycerate. Reaction R01388. No gene is listed for this step.
(4) D-Glycerate <=> 2-Phospho-D-glycerate. D-Glycerate + ATP <=> 2-Phospho-D-glycerate + ADP (R08572, EC 2.7.1.165). Catalysed by glycerate 2-kinase: QR90_15585.
(5) 2-Phospho-D-glycerate <=> Phosphoenolpyruvate. Reaction R00658 (eno), as in step 9 of module M00001.
(6) Phosphoenolpyruvate <=> Oxaloacetate. Reaction R00345 (QR90_09320), as in step 3 of module M00173.
(7) Oxaloacetate <=> (S)-Malate. Reaction R00342 (QR90_14795), as in step 10 of module M00009.
(8) (S)-Malate <=> L-Malyl-CoA. Reaction R01256. No gene is listed for this step.
(9) L-Malyl-CoA <=> Glyoxylate. Reaction R00473. No gene is listed for this step.
(10) Glyoxylate <=> Glycine. Reaction R00588 (QR90_07995), as in step 2 of module M00346.

De novo pyrimidine biosynthesis, glutamine (+ PRPP) => UMP (module M00051, partly present)
(1) L-Glutamine <=> Carbamoyl phosphate. 2 ATP + L-Glutamine + HCO3- + H2O <=> 2 ADP + Orthophosphate + L-Glutamate + Carbamoyl phosphate (R00575, EC 6.3.5.5). Catalysed by carbamoyl-phosphate synthase large subunit: carB (QR90_13440); carbamoyl-phosphate synthase small subunit: QR90_03010.
(2) Carbamoyl phosphate <=> N-Carbamoyl-L-aspartate. Carbamoyl phosphate + L-Aspartate <=> Orthophosphate + N-Carbamoyl-L-aspartate (R01397, EC 2.1.3.2). Catalysed by aspartate carbamoyltransferase catalytic subunit: QR90_01285.
(3) N-Carbamoyl-L-aspartate <=> (S)-Dihydroorotate. (S)-Dihydroorotate + H2O <=> N-Carbamoyl-L-aspartate (R01993, EC 3.5.2.3). Catalysed by dihydroorotase: QR90_01150.
(4) (S)-Dihydroorotate <=> Orotate. (S)-Dihydroorotate + Quinone <=> Orotate + Hydroquinone (R01868, EC 1.3.5.2). Catalysed by dihydroorotate dehydrogenase: QR90_07535.
(5) Orotate + 5-Phospho-alpha-D-ribose 1-diphosphate <=> Orotidine 5'-phosphate. Orotidine 5'-phosphate + Diphosphate <=> Orotate + 5-Phospho-alpha-D-ribose 1-diphosphate (R01870, EC 2.4.2.10). Catalysed by orotate phosphoribosyltransferase: QR90_11005.
(6) Orotidine 5'-phosphate <=> UMP. Orotidine 5'-phosphate <=> UMP + CO2 (R00965, EC 4.1.1.23). Catalysed by orotidine-5'-phosphate decarboxylase: QR90_01550.

Siroheme biosynthesis, glutamyl-tRNA => siroheme (module M00846, partly present)
(1) L-Glutamyl-tRNA(Glu) <=> (S)-4-Amino-5-oxopentanoate. L-Glutamyl-tRNA(Glu) + NADPH + H+ <=> (S)-4-Amino-5-oxopentanoate + tRNA(Glu) + NADP+ (R04109, EC 1.2.1.70). Catalysed by glutamyl-tRNA reductase: QR90_11135.
(2) (S)-4-Amino-5-oxopentanoate <=> 5-Aminolevulinate. 5-Aminolevulinate <=> (S)-4-Amino-5-oxopentanoate (R02272, EC 5.4.3.8). Catalysed by glutamate-1-semialdehyde 2,1-aminomutase: QR90_02065.
(3) 5-Aminolevulinate <=> Porphobilinogen. Reaction R00036. No gene is listed for this step.
(4) Porphobilinogen <=> Hydroxymethylbilane. 4 Porphobilinogen + H2O <=> Hydroxymethylbilane + 4 Ammonia (R00084, EC 2.5.1.61). Catalysed by hydroxymethylbilane synthase: QR90_04405.
(5) Hydroxymethylbilane <=> Uroporphyrinogen III. Hydroxymethylbilane <=> Uroporphyrinogen III + H2O (R03165, EC 4.2.1.75). Catalysed by uroporphyrinogen III methyltransferase / synthase: QR90_10615.
(6) Uroporphyrinogen III <=> Precorrin 2. 2 S-Adenosyl-L-methionine + Uroporphyrinogen III <=> 2 S-Adenosyl-L-homocysteine + Precorrin 2 (R03194, EC 2.1.1.107). Catalysed by uroporphyrinogen III methyltransferase / synthase: QR90_10615.
(7) Precorrin 2 <=> Sirohydrochlorin. Precorrin 2 + NAD+ <=> Sirohydrochlorin + NADH + H+ (R03947, EC 1.3.1.76). Catalysed by precorrin-2 dehydrogenase: QR90_11140.
(8) Sirohydrochlorin <=> Siroheme. Reaction R02864. No gene is listed for this step.

Purine degradation, xanthine => urea (module M00546, partly present)
(1) Xanthine <=> Urate. Reaction R02103 (QR90_03205, QR90_03210, QR90_03215), as in step 7 of module M00958.
(2) Urate <=> 5-Hydroxyisourate. Urate + Oxygen + H2O <=> 5-Hydroxyisourate + Hydrogen peroxide (R02106, EC 1.7.3.3). Catalysed by urate oxidase: QR90_03870.
(3) 5-Hydroxyisourate <=> 5-Hydroxy-2-oxo-4-ureido-2,5-dihydro-1H-imidazole-5-carboxylate. 5-Hydroxyisourate + H2O <=> 5-Hydroxy-2-oxo-4-ureido-2,5-dihydro-1H-imidazole-5-carboxylate (R06601, EC 3.5.2.17). Catalysed by 5-hydroxyisourate hydrolase: QR90_03865.
(4) 5-Hydroxy-2-oxo-4-ureido-2,5-dihydro-1H-imidazole-5-carboxylate <=> (S)-Allantoin. 5-Hydroxy-2-oxo-4-ureido-2,5-dihydro-1H-imidazole-5-carboxylate <=> (S)-Allantoin + CO2 (R06604, EC 4.1.1.97). Catalysed by 2-oxo-4-hydroxy-4-carboxy-5-ureidoimidazoline decarboxylase: QR90_03875.
(5) (S)-Allantoin <=> Allantoate. (S)-Allantoin + H2O <=> Allantoate (R02425, EC 3.5.2.5). Catalysed by allantoinase: QR90_16220.
(6) Allantoate <=> Urea. Reaction R02422. No gene is listed for this step.

Trehalose biosynthesis, D-glucose-1P => trehalose (module M00565, partly present)
(1) D-Glucose 1-phosphate <=> ADP-glucose. ATP + D-Glucose 1-phosphate <=> Diphosphate + ADP-glucose (R00948, EC 2.7.7.27). Catalysed by glucose-1-phosphate adenylyltransferase: glgC (QR90_03815).
(2) ADP-glucose <=> Amylose. ADP-glucose + Amylose <=> ADP + Amylose (R02421, EC 2.4.1.21). Catalysed by starch synthase: QR90_09455.
(3) Amylose <=> Starch. Reaction R02110. No gene is listed for this step.
(4) Starch <=> Maltodextrin. Starch + n H2O <=> (n+1) Maltodextrin (R11261, EC 3.2.1.68). Catalysed by isoamylase: QR90_05290.
(5) Maltodextrin <=> 1-alpha-D-[(1->4)-alpha-D-Glucosyl](n-1)-alpha-D-glucopyranoside (R01824, EC 5.4.99.15). Catalysed by (1->4)-alpha-D-glucan 1-alpha-D-glucosylmutase: QR90_05280.
(6) 1-alpha-D-[(1->4)-alpha-D-Glucosyl](n-1)-alpha-D-glucopyranoside <=> alpha,alpha-Trehalose. 1-alpha-D-[(1->4)-alpha-D-Glucosyl](n-1)-alpha-D-glucopyranoside + H2O <=> alpha,alpha-Trehalose + Maltodextrin (R11256, EC 3.2.1.141). Catalysed by maltooligosyltrehalose trehalohydrolase: QR90_05285.

Ornithine biosynthesis, glutamate => ornithine (module M00028, partly present)
(1) L-Glutamate <=> N-Acetyl-L-glutamate. Acetyl-CoA + L-Glutamate <=> CoA + N-Acetyl-L-glutamate (R00259, EC 2.3.1.1). Catalysed by amino-acid N-acetyltransferase: QR90_15655; glutamate N-acetyltransferase / amino-acid N-acetyltransferase: QR90_13700.
(2) N-Acetyl-L-glutamate <=> N-Acetyl-L-glutamate 5-phosphate. ATP + N-Acetyl-L-glutamate <=> ADP + N-Acetyl-L-glutamate 5-phosphate (R02649, EC 2.7.2.8). Catalysed by acetylglutamate kinase: QR90_12565.
(3) N-Acetyl-L-glutamate 5-phosphate <=> N-Acetyl-L-glutamate 5-semialdehyde. N-Acetyl-L-glutamate 5-semialdehyde + Orthophosphate + NADP+ <=> N-Acetyl-L-glutamate 5-phosphate + NADPH + H+ (R03443, EC 1.2.1.38). Catalysed by N-acetyl-gamma-glutamyl-phosphate reductase: QR90_14060.
(4) N-Acetyl-L-glutamate 5-semialdehyde <=> N-Acetylornithine. Reaction R02283. No gene is listed for this step.
(5) N-Acetylornithine <=> L-Ornithine. N-Acetylornithine + L-Glutamate <=> L-Ornithine + N-Acetyl-L-glutamate (R02282, EC 2.3.1.35). Catalysed by glutamate N-acetyltransferase / amino-acid N-acetyltransferase: QR90_13700.

Pantothenate biosynthesis, valine/L-aspartate => pantothenate (module M00119, partly present)
(1) L-Valine <=> 3-Methyl-2-oxobutanoic acid. Reaction R01214 (QR90_10210), as in step 5 of module M00019.
(2) 3-Methyl-2-oxobutanoic acid <=> 2-Dehydropantoate. 5,10-Methylenetetrahydrofolate + 3-Methyl-2-oxobutanoic acid + H2O <=> Tetrahydrofolate + 2-Dehydropantoate (R01226, EC 2.1.2.11). Catalysed by 3-methyl-2-oxobutanoate hydroxymethyltransferase: QR90_02485.
(3) 2-Dehydropantoate <=> (R)-Pantoate. (R)-Pantoate + NADP+ <=> 2-Dehydropantoate + NADPH + H+ (R02472, EC 1.1.1.169). Catalysed by 2-dehydropantoate 2-reductase: QR90_16035.
(4) New starting compound: L-Aspartate <=> beta-Alanine. Reaction R00489. No gene is listed for this step.
(5) (R)-Pantoate + beta-Alanine <=> Pantothenate. ATP + (R)-Pantoate + beta-Alanine <=> AMP + Diphosphate + Pantothenate (R02473, EC 6.3.2.1). Catalysed by pantoate--beta-alanine ligase: QR90_06190.

Ornithine biosynthesis, mediated by LysW, glutamate => ornithine (module M00763, partly present)
(1) L-Glutamate <=> LysW-L-glutamate. Reaction R10929. No gene is listed for this step.
(2) LysW-L-glutamate <=> LysW-L-glutamyl 5-phosphate. LysW-L-glutamate + ATP <=> LysW-L-glutamyl 5-phosphate + ADP (R10930, EC 2.7.2.19). Catalysed by [amino group carrier protein]-L-2-aminoadipate/L-glutamate 6-kinase: QR90_03980.
(3) LysW-L-glutamyl 5-phosphate <=> LysW-L-glutamate 5-semialdehyde. LysW-L-glutamyl 5-phosphate + NADPH + H+ <=> LysW-L-glutamate 5-semialdehyde + NADP+ + Orthophosphate (R10931, EC 1.2.1.106). Catalysed by [amino group carrier protein]-6-phospho-L-2-aminoadipate/5-phospho-L-glutamate reductase: QR90_11525.
(4) LysW-L-glutamate 5-semialdehyde <=> LysW-L-ornithine. LysW-L-glutamate 5-semialdehyde + L-Glutamate <=> LysW-L-ornithine + 2-Oxoglutarate (R10932, EC 2.6.1.-). Catalysed by [amino-group carrier protein]-gamma-(L-lysyl/L-ornithyl)-L-glutamate aminotransferase: QR90_11225.
(5) LysW-L-ornithine <=> L-Ornithine. LysW-L-ornithine + H2O <=> L-Ornithine + alpha-Aminoadipate carrier protein LysW (R10933, EC 3.5.1.132). Catalysed by [amino group carrier protein]-lysine/ornithine hydrolase: QR90_13875.

Leucine biosynthesis, 2-oxoisovalerate => 2-oxoisocaproate (module M00432, partly present)
(1) 3-Methyl-2-oxobutanoic acid + Acetyl-CoA <=> alpha-Isopropylmalate. alpha-Isopropylmalate + CoA <=> Acetyl-CoA + 3-Methyl-2-oxobutanoic acid + H2O (R01213, EC 2.3.3.13). Catalysed by 2-isopropylmalate synthase: QR90_05985.
(2) alpha-Isopropylmalate => (2R,3S)-3-Isopropylmalate. alpha-Isopropylmalate <=> 2-Isopropylmaleate + H2O (R03968, EC 4.2.1.33). Catalysed by 3-isopropylmalate/(R)-2-methylmalate dehydratase large subunit: QR90_07600. Then: (2R,3S)-3-Isopropylmalate <=> 2-Isopropylmaleate + H2O (R04001, EC 4.2.1.33). Catalysed by 3-isopropylmalate/(R)-2-methylmalate dehydratase large subunit: QR90_07600.
(3) (2R,3S)-3-Isopropylmalate <=> 4-Methyl-2-oxopentanoate. (2R,3S)-3-Isopropylmalate + NAD+ <=> (2S)-2-Isopropyl-3-oxosuccinate + NADH + H+ (R04426, EC 1.1.1.85). Catalysed by 3-isopropylmalate dehydrogenase: QR90_05160. Then: 4-Methyl-2-oxopentanoate + CO2 <=> (2S)-2-Isopropyl-3-oxosuccinate (R01652). Non-enzymatic.

Fatty acid biosynthesis, initiation (module M00082, partly present)
(1) Acetyl-CoA <=> Malonyl-CoA. ATP + Acetyl-CoA + HCO3- <=> ADP + Orthophosphate + Malonyl-CoA (R00742, EC 6.4.1.2). Catalysed by acetyl-CoA carboxylase, biotin carboxylase subunit: QR90_13755; acetyl-CoA carboxylase carboxyl transferase subunit alpha: QR90_11395; acetyl-CoA carboxylase carboxyl transferase subunit beta: QR90_11400.
(2) Malonyl-CoA <=> Malonyl-[acyl-carrier protein]. Malonyl-CoA + Acyl-carrier protein <=> CoA + Malonyl-[acyl-carrier protein] (R01626, EC 2.3.1.39). Catalysed by [acyl-carrier-protein] S-malonyltransferase: QR90_13940.
(3) From the substrate of step 1: Acetyl-CoA <=> Acetyl-[acyl-carrier protein]. Reaction R01624. No gene is listed for this step.
(4) Acetyl-[acyl-carrier protein] + Malonyl-[acyl-carrier protein] <=> Acetoacetyl-[acp]. Reaction R04355 (QR90_13965), as in step 1 of module M00083.
* Alternative to steps 3-4: Acetyl-CoA + Malonyl-[acyl-carrier protein] <=> Acetoacetyl-[acp]. Acetyl-CoA + Malonyl-[acyl-carrier protein] <=> Acetoacetyl-[acp] + CoA + CO2 (R10707, EC 2.3.1.180). Catalysed by 3-oxoacyl-[acyl-carrier-protein] synthase III: QR90_10115, QR90_13935.

Semi-phosphorylative Entner-Doudoroff pathway, gluconate => glycerate-3P (module M00308, partly present)
(1) D-Gluconic acid <=> 2-Dehydro-3-deoxy-D-gluconate. Reaction R01538. No gene is listed for this step.
(2) 2-Dehydro-3-deoxy-D-gluconate <=> 2-Dehydro-3-deoxy-6-phospho-D-gluconate. ATP + 2-Dehydro-3-deoxy-D-gluconate <=> ADP + 2-Dehydro-3-deoxy-6-phospho-D-gluconate (R01541, EC 2.7.1.45). Catalysed by 2-dehydro-3-deoxygluconokinase: QR90_08805.
(3) 2-Dehydro-3-deoxy-6-phospho-D-gluconate <=> D-Glyceraldehyde 3-phosphate + Pyruvate (R05605, EC 4.1.2.14). Catalysed by 2-dehydro-3-deoxyphosphogluconate aldolase / (4S)-4-hydroxy-2-oxoglutarate aldolase: QR90_08795, QR90_08810.
(4) D-Glyceraldehyde 3-phosphate <=> 3-Phospho-D-glyceroyl phosphate. Reaction R01061 (QR90_07845), as in step 6 of module M00001.
(5) 3-Phospho-D-glyceroyl phosphate <=> 3-Phospho-D-glycerate. Reaction R01512 (pgk), as in step 7 of module M00001.

Molybdenum cofactor biosynthesis, GTP => molybdenum cofactor (module M00880, partly present)
(1) GTP <=> (8S)-3',8-Cyclo-7,8-dihydroguanosine 5'-triphosphate. GTP + S-Adenosyl-L-methionine + Reduced acceptor <=> (8S)-3',8-Cyclo-7,8-dihydroguanosine 5'-triphosphate + 5'-Deoxyadenosine + L-Methionine + Acceptor (R09394, EC 4.1.99.22). Catalysed by GTP 3',8-cyclase: QR90_00675.
(2) (8S)-3',8-Cyclo-7,8-dihydroguanosine 5'-triphosphate <=> Precursor Z. (8S)-3',8-Cyclo-7,8-dihydroguanosine 5'-triphosphate + H2O <=> Precursor Z + Diphosphate (R11372, EC 4.6.1.17). Catalysed by cyclic pyranopterin monophosphate synthase: QR90_13390.
(3) Precursor Z <=> Molybdopterin. Precursor Z + 2 Thiocarboxy-[sulfur-carrier protein] <=> Molybdopterin + 2 Sulfur-carrier protein (R09395, EC 2.8.1.12). Catalysed by MoaE-MoaD fusion protein: QR90_01805.
(4) Molybdopterin <=> Adenylated molybdopterin. Reaction R09726. No gene is listed for this step.
(5) Adenylated molybdopterin <=> Molybdoenzyme molybdenum cofactor. Adenylated molybdopterin + Molybdate <=> Molybdoenzyme molybdenum cofactor + AMP + H2O (R09735, EC 2.10.1.1). Catalysed by molybdopterin molybdotransferase: QR90_11250.

Hydroxyproline degradation, trans-4-hydroxy-L-proline => 2-oxoglutarate (module M00948, partly present)
(1) Hydroxyproline <=> cis-4-Hydroxy-D-proline (R03296, EC 5.1.1.8). Catalysed by 4-hydroxyproline epimerase: QR90_12520.
(2) cis-4-Hydroxy-D-proline <=> 1-Pyrroline-4-hydroxy-2-carboxylate. cis-4-Hydroxy-D-proline + Acceptor <=> 1-Pyrroline-4-hydroxy-2-carboxylate + Reduced acceptor (R11428, EC 1.5.99.-). Catalysed by D-hydroxyproline dehydrogenase subunit beta: QR90_12515; D-hydroxyproline dehydrogenase subunit alpha: QR90_12505; D-hydroxyproline dehydrogenase subunit gamma: QR90_12510.
(3) 1-Pyrroline-4-hydroxy-2-carboxylate <=> 2,5-Dioxopentanoate. 1-Pyrroline-4-hydroxy-2-carboxylate + H2O <=> 2,5-Dioxopentanoate + Ammonia (R02280, EC 3.5.4.22). Catalysed by 1-pyrroline-4-hydroxy-2-carboxylate deaminase: QR90_12500.
(4) 2,5-Dioxopentanoate <=> 2-Oxoglutarate. 2,5-Dioxopentanoate + NADP+ + H2O <=> 2-Oxoglutarate + NADPH + H+ (R00264, EC 1.2.1.3). Catalysed by aldehyde dehydrogenase (NAD+): QR90_04100.

UDP-ManNAc3NAcA biosynthesis, UDP-GlcNAc => UDP-ManNAc3NAcA (module M01035, partly present)
(1) UDP-N-acetyl-alpha-D-glucosamine <=> UDP-N-acetyl-2-amino-2-deoxy-D-glucuronate. UDP-N-acetyl-alpha-D-glucosamine + 2 NAD+ + H2O <=> UDP-N-acetyl-2-amino-2-deoxy-D-glucuronate + 2 NADH + 2 H+ (R00421, EC 1.1.1.136). Catalysed by UDP-N-acetyl-D-glucosamine dehydrogenase: QR90_12650.
(2) UDP-N-acetyl-2-amino-2-deoxy-D-glucuronate <=> UDP-2-acetamido-2-deoxy-alpha-D-ribo-hex-3-uluronate. UDP-N-acetyl-2-amino-2-deoxy-D-glucuronate + NAD+ <=> UDP-2-acetamido-2-deoxy-alpha-D-ribo-hex-3-uluronate + NADH + H+ (R10140, EC 1.1.1.335). Catalysed by UDP-N-acetyl-2-amino-2-deoxyglucuronate dehydrogenase: QR90_12655.
(3) UDP-2-acetamido-2-deoxy-alpha-D-ribo-hex-3-uluronate <=> UDP-2-acetamido-3-amino-2,3-dideoxy-alpha-D-glucuronate. Reaction R10141. No gene is listed for this step.
(4) UDP-2-acetamido-3-amino-2,3-dideoxy-alpha-D-glucuronate <=> UDP-2,3-diacetamido-2,3-dideoxy-alpha-D-glucuronate. Acetyl-CoA + UDP-2-acetamido-3-amino-2,3-dideoxy-alpha-D-glucuronate <=> CoA + UDP-2,3-diacetamido-2,3-dideoxy-alpha-D-glucuronate (R10100, EC 2.3.1.201). Catalysed by UDP-2-acetamido-3-amino-2,3-dideoxy-glucuronate N-acetyltransferase: QR90_12660.
(5) UDP-2,3-diacetamido-2,3-dideoxy-alpha-D-glucuronate <=> UDP-2,3-diacetamido-2,3-dideoxy-alpha-D-mannuronate (R09600, EC 5.1.3.23). Catalysed by UDP-GlcNAc3NAcA epimerase: QR90_12670.

GABA (gamma-Aminobutyrate) shunt (module M00027, partly present)
(1) L-Glutamate <=> 4-Aminobutanoate. Reaction R00261. No gene is listed for this step.
(2) 4-Aminobutanoate <=> Succinate semialdehyde. 4-Aminobutanoate + 2-Oxoglutarate <=> Succinate semialdehyde + L-Glutamate (R01648, EC 2.6.1.19). Catalysed by 4-aminobutyrate aminotransferase: QR90_02365.
(3) Succinate semialdehyde <=> Succinate. Succinate semialdehyde + NAD+ + H2O <=> Succinate + NADH + H+ (R00713, EC 1.2.1.16). Catalysed by succinate-semialdehyde dehydrogenase / glutarate-semialdehyde dehydrogenase: gabD (QR90_08500), gabD (QR90_15955). Alternatively: Succinate semialdehyde + NADP+ + H2O <=> Succinate + NADPH + H+ (R00714, EC 1.2.1.16, 1.2.1.79). Catalysed by succinate-semialdehyde dehydrogenase / glutarate-semialdehyde dehydrogenase: gabD.

C1-unit interconversion, prokaryotes (module M00140, partly present)
(1) Tetrahydrofolate <=> 5,10-Methylenetetrahydrofolate. Reaction R00945 (glyA), as in step 1 of module M00346.
(2) 5,10-Methylenetetrahydrofolate <=> 5,10-Methenyltetrahydrofolate. 5,10-Methylenetetrahydrofolate + NADP+ <=> 5,10-Methenyltetrahydrofolate + NADPH (R01220, EC 1.5.1.5). Catalysed by methylenetetrahydrofolate dehydrogenase (NADP+) / methenyltetrahydrofolate cyclohydrolase: QR90_04575, QR90_11960.
(3) 5,10-Methenyltetrahydrofolate <=> 10-Formyltetrahydrofolate. 5,10-Methenyltetrahydrofolate + H2O <=> 10-Formyltetrahydrofolate + H+ (R01655, EC 3.5.4.9). Catalysed by methylenetetrahydrofolate dehydrogenase (NADP+) / methenyltetrahydrofolate cyclohydrolase: QR90_04575, QR90_11960.
(4) 10-Formyltetrahydrofolate <=> Tetrahydrofolate. Reaction R00943. No gene is listed for this step.

Histidine degradation, histidine => N-formiminoglutamate => glutamate (module M00045, partly present)
(1) L-Histidine <=> Urocanate. L-Histidine <=> Urocanate + Ammonia (R01168, EC 4.3.1.3). Catalysed by histidine ammonia-lyase: QR90_09395.
(2) Urocanate <=> 4-Imidazolone-5-propanoate. 4-Imidazolone-5-propanoate <=> Urocanate + H2O (R02914, EC 4.2.1.49). Catalysed by urocanate hydratase: QR90_09410.
(3) 4-Imidazolone-5-propanoate <=> N-Formimino-L-glutamate. 4-Imidazolone-5-propanoate + H2O <=> N-Formimino-L-glutamate (R02288, EC 3.5.2.7). Catalysed by imidazolonepropionase: QR90_09400.
(4) N-Formimino-L-glutamate <=> N-Formyl-L-glutamate. Reaction R02286. No gene is listed for this step.
(5) N-Formyl-L-glutamate <=> L-Glutamate. Reaction R00525. No gene is listed for this step.

Cysteine biosynthesis, methionine => cysteine (module M00609, partly present)
(1) L-Methionine <=> S-Adenosyl-L-methionine. Orthophosphate + Diphosphate + S-Adenosyl-L-methionine <=> ATP + L-Methionine + H2O (R00177, EC 2.5.1.6). Catalysed by S-adenosylmethionine synthetase: QR90_14310.
(2) S-Adenosyl-L-methionine <=> S-Adenosyl-L-homocysteine. Reaction R10404. No gene is listed for this step.
(3) S-Adenosyl-L-homocysteine <=> S-Ribosyl-L-homocysteine. S-Adenosyl-L-homocysteine + H2O <=> S-Ribosyl-L-homocysteine + Adenine (R00194, EC 3.2.2.9). Catalysed by adenosylhomocysteine nucleosidase: QR90_11020.
(4) S-Ribosyl-L-homocysteine <=> L-Homocysteine. S-Ribosyl-L-homocysteine <=> (S)-4,5-Dihydroxypentane-2,3-dione + L-Homocysteine (R01291, EC 4.4.1.21). Catalysed by S-ribosylhomocysteine lyase: QR90_00345.
(5) L-Homocysteine <=> L-Cystathionine. Reaction R10305. No gene is listed for this step.
(6) L-Cystathionine <=> L-Cysteine. Reaction R01001. No gene is listed for this step.

Betaine degradation, bacteria, betaine => pyruvate (module M00975, partly present)
(1) Betaine <=> N,N-Dimethylglycine. Reaction R13016. No gene is listed for this step.
(2) N,N-Dimethylglycine <=> Sarcosine. Reaction R01564 or R01565 or R13028. No gene is listed for this step.
(3) Sarcosine <=> Glycine. Sarcosine + H2O + Oxygen <=> Glycine + Formaldehyde + Hydrogen peroxide (R00610, EC 1.5.3.1). Catalysed by sarcosine oxidase: QR90_03040.
(4) Glycine <=> L-Serine. Reaction R00945 (glyA), as in step 1 of module M00346.
(5) L-Serine <=> Pyruvate. L-Serine <=> Pyruvate + Ammonia (R00220, EC 4.3.1.17, 4.3.1.19). Catalysed by L-serine dehydratase: QR90_05765, QR90_09420; threonine dehydratase: QR90_07365, QR90_07685.

Guanine ribonucleotide degradation, GMP => Urate (module M00959, partly present)
(1) GMP <=> Guanosine. GMP + H2O <=> Guanosine + Orthophosphate (R01227, EC 3.1.3.5). Catalysed by 5'-nucleotidase: QR90_10730; 5'/3'-nucleotidase: QR90_06900; 5'-nucleotidase / UDP-sugar diphosphatase: QR90_03800.
(2) Guanosine <=> Guanine. Guanosine + Orthophosphate <=> Guanine + alpha-D-Ribose 1-phosphate (R02147, EC 2.4.2.1). Catalysed by purine-nucleoside phosphorylase: QR90_11620; purine-nucleoside/S-methyl-5'-thioadenosine phosphorylase / adenosine deaminase: QR90_14670.
(3) Guanine <=> Xanthine. Reaction R01676. No gene is listed for this step.
(4) Xanthine <=> Urate. Reaction R02103 (QR90_03205, QR90_03210, QR90_03215), as in step 7 of module M00958.

GDP-D-Rha4N biosynthesis, Fru-6P => GDP-D-Rha4N (module M01006, partly present)
(1) D-Fructose 6-phosphate <=> D-Mannose 6-phosphate. D-Mannose 6-phosphate <=> D-Fructose 6-phosphate (R00772, EC 5.3.1.8). Catalysed by mannose-6-phosphate isomerase: QR90_13780.
(2) D-Mannose 6-phosphate <=> D-Mannose 1-phosphate. Reaction R01818. No gene is listed for this step.
(3) D-Mannose 1-phosphate <=> GDP-mannose. GTP + D-Mannose 1-phosphate <=> Diphosphate + GDP-mannose (R00885, EC 2.7.7.13). Catalysed by mannose-1-phosphate guanylyltransferase: QR90_13370.
(4) GDP-mannose <=> GDP-4-dehydro-6-deoxy-D-mannose. Reaction R00888 (QR90_01185), as in step 1 of module M01016.
(5) GDP-4-dehydro-6-deoxy-D-mannose <=> GDP-4-amino-4,6-dideoxy-alpha-D-mannose. Reaction R10460. No gene is listed for this step.

Polyamine biosynthesis, arginine => agmatine => putrescine => spermidine (module M00133, partly present)
(1) L-Arginine <=> Agmatine. L-Arginine <=> Agmatine + CO2 (R00566, EC 4.1.1.19). Catalysed by arginine decarboxylase: QR90_11375.
(2) Agmatine <=> Putrescine. Agmatine + H2O <=> Putrescine + Urea (R01157, EC 3.5.3.11). Catalysed by agmatinase: QR90_09405.
(3) New starting compound: S-Adenosyl-L-methionine <=> S-Adenosylmethioninamine. Reaction R00178. No gene is listed for this step.
(4) S-Adenosylmethioninamine + Putrescine <=> Spermidine. Reaction R01920. No gene is listed for this step.

GABA biosynthesis, eukaryotes, putrescine => GABA (module M00135, partly present)
(1) Putrescine <=> N-Acetylputrescine. Reaction R01156. No gene is listed for this step.
(2) N-Acetylputrescine <=> N4-Acetylaminobutanal. N-Acetylputrescine + H2O + Oxygen <=> N4-Acetylaminobutanal + Ammonia + Hydrogen peroxide (R04025, EC 1.4.3.4). Catalysed by monoamine oxidase: QR90_05875, QR90_11120.
(3) N4-Acetylaminobutanal <=> 4-Acetamidobutanoate. N4-Acetylaminobutanal + NAD+ + H2O <=> 4-Acetamidobutanoate + NADH + H+ (R05050, EC 1.2.1.3). Catalysed by aldehyde dehydrogenase (NAD+): QR90_04100.
(4) 4-Acetamidobutanoate <=> 4-Aminobutanoate. Reaction R01987. No gene is listed for this step.

Propanoyl-CoA metabolism, propanoyl-CoA => succinyl-CoA (module M00741, partly present)
(1) Propanoyl-CoA <=> (S)-Methylmalonyl-CoA. Reaction R01859. No gene is listed for this step.
(2) (S)-Methylmalonyl-CoA <=> (R)-Methylmalonyl-CoA. (R)-Methylmalonyl-CoA <=> (S)-Methylmalonyl-CoA (R02765, EC 5.1.99.1). Catalysed by methylmalonyl-CoA/ethylmalonyl-CoA epimerase: QR90_12245.
